iCre1355_auto (pramotec/GSMN_chlamy), a genome-scale metabolic model of Chlamydomonas reinhardtii: subsystems with one or two reactions

1. Non-growth associated ATP maintenance
   ATP + H2O → ADP + Phosphate + H+  (cytosol)
Subsystem: ATP maintenance

1. Callose synthase
   2 UDP-glucose + H2O → 2 UDP + 1,3-beta-D-Glucan (Callose) + 2 H+  (cytosol)
   Genes: Cre03.g185350.t1.1 or Cre03.g185000.t1.1 or Cre04.g214650.t1.1 or Cre03.g183700.t1.1 or Cre06.g302050.t1.2 or Cre13.g574900.t1.2 or Cre03.g198200.t1.1
2. Callose synthase
   2 UDP-glucose + H2O → 2 UDP + 1,3-beta-D-Glucan (Callose) + 2 H+  (flagellum)
   Genes: Cre13.g574900.t1.2
Subsystem: Callose biosynthesis

1. hydrogen-peroxide:hydrogen-peroxide oxidoreductase, EC 1.11.1.21, 1.11.1.6
   2 Hydrogen peroxide + O2 →  (cytosol)
   Genes: Cre09.g417150.t1.2 or Cre01.g045700.t1.1
Subsystem: Glyoxylate and dicarboxylate metabolism

1. mannosyl-oligosaccharide 1,2-alpha-mannosidase (asnglcnacglcnacman(man(manman)man)manmanman)
   H2O + Asn(-b1)GlcNAc(4-b1)GlcNAc(4-b1)Man[(6-a1)Man[(6-a1)Man(2-a1)Man](3-a1)Man(2-a1)Man](3-a1)Man(2-a1)Man(2-a1)Man → D-Mannose + Asn(-b1)GlcNAc(4-b1)GlcNAc(4-b1)Man[(6-a1)Man[(6-a1)Man(2-a1)Man](3-a1)Man](3-a1)Man(2-a1)Man(2-a1)Man  (cytosol)
   Genes: (Cre07.g336600.t1.1 or Cre07.g336600.t2.1) or Cre06.g301600.t1.1
2. GDP-mannose:glycolipid 1,6-alpha-D-mannosyltransferase (asnglcnacglcnacman(man(manman)man)man(man)manman)
   GDP-D-mannose + Asn(-b1)GlcNAc(4-b1)GlcNAc(4-b1)Man[(6-a1)Man[(6-a1)Man(2-a1)Man](3-a1)Man](3-a1)Man(2-a1)Man(2-a1)Man → GDP + Asn(-b1)GlcNAc(4-b1)GlcNAc(4-b1)Man[(6-a1)Man[(6-a1)Man(2-a1)Man](3-a1)Man](3-a1)Man[(6-a1)Man](2-a1)Man(2-a1)Man + H+  (cytosol)
   Genes: Cre02.g116150.t1.1
Subsystem: High-mannose type N-glycan biosynthesis

1. carbon-monoxide:acceptor oxidoreductase
   Carbon monoxide + H2O + FAD ⇌ CO2 + FADH2  (cytosol)
   Genes: Cre09.g391450.t1.2 and Cre09.g391650.t1.2
2. methylamine:oxygen oxidoreductase (deaminating) (copper-containing)
   Methylamine + O2 + H2O ⇌ Formaldehyde + Ammonium + Hydrogen peroxide  (cytosol)
   Genes: Cre01.g000650.t1.1 or Cre09.g402515.t1.1
Subsystem: Methane metabolism

1. ATP:D-xylulose 5-phosphotransferase
   ATP + D-Xylulose → ADP + D-Xylulose 5-phosphate + H+  (cytosol)
   Genes: Cre07.g321100.t1.2
2. UTP:1-phospho-alpha-D-glucuronate uridylyltransferase
   UTP + D-Glucuronate 1-phosphate → Diphosphate + UDP-D-glucuronate  (cytosol)
   Genes: Cre14.g621751.t1.1
Subsystem: Pentose and glucuronate interconversions

1. incorporation of asn-L residue into a protein
   L-Asparagine → protein-linked asparagine residue (N-glycosylation site) + H2O  (cytosol)
Subsystem: Protein synthesis

1. L-tryptophan:oxygen 2,3-oxidoreductase (decyclizing)
   L-Tryptophan + O2 → L-Formylkynurenine  (cytosol)
   Genes: (Cre17.g710200.t1.1 or Cre17.g710200.t2.1) or Cre17.g713700.t1.1
Subsystem: Tryptophan metabolism